model_Cauris2020 (icakin/Candidas): Phenylalanine metabolism
Organism: an organism or community that the file does not name
9 reactions and 17 genes.

- C00026_2-Oxoglutarate + C00079_L-Phenylalanine <-> C00166_Phenylpyruvate + C00025_L-Glutamate in the cytoplasmic. L-Phenylalanine + 2-Oxoglutarate <=> Phenylpyruvate + L-Glutamate (EC 2.6.1.57, 2.6.1.5, 2.6.1.1, 2.6.1.9), encoded by XP_085453977.1 or XP_085454906.1 or XP_085455205.1.
- C00007_Oxygen + C00166_Phenylpyruvate -> C05852_2-Hydroxyphenylacetate + C00011 in the cytoplasmic. Phenylpyruvate + Oxygen => 2-Hydroxyphenylacetate + CO2 (EC 1.13.11.27), encoded by XP_085452075.1.
- C02505_2-Phenylacetamide + C00001 <-> C00014_Ammonia + C07086_Phenylacetic acid in the cytoplasmic. 2-Phenylacetamide + H2O <=> Phenylacetic acid + Ammonia (EC 1.2.1.3), encoded by XP_085451464.1 or XP_085451472.1.
- C00007_Oxygen + C05332_Phenethylamine + C00001 <-> C00014_Ammonia + C00027_Hydrogen peroxide + C00601_Phenylacetaldehyde in the cytoplasmic. Phenethylamine + Oxygen + H2O <=> Phenylacetaldehyde + Ammonia + Hydrogen peroxide (EC 1.4.3.4, 1.4.3.21), encoded by XP_085453989.1 or XP_085454480.1.
- C00003_NAD+ + C00601_Phenylacetaldehyde + C00001 <-> C00004_NADH + C00080_H+ + C07086_Phenylacetic acid in the cytoplasmic. Phenylacetaldehyde + NAD+ + H2O <=> Phenylacetic acid + NADH + H+ (EC 1.2.1.39), no gene assigned.
- C00091_Succinyl-CoA + C00024_Acetyl-CoA <-> C00010_CoA + C02232_3-Oxoadipyl-CoA in the cytoplasmic. Succinyl-CoA + Acetyl-CoA <=> CoA + 3-Oxoadipyl-CoA (EC 2.3.1.174, 2.3.1.16), encoded by XP_085451384.1 or XP_085451779.1 or XP_085452048.1 or XP_085452466.1 or XP_085452799.1 or XP_085453589.1 or XP_085453932.1 or XP_085454717.1 or XP_085454730.1.
- C07086_Phenylacetic acid + C03024_[Reduced NADPH---hemoprotein reductase] + C00007_Oxygen + 2 C00080_H+ <-> C00001 + C03161_[Oxidized NADPH---hemoprotein reductase] + C05852_2-Hydroxyphenylacetate in the mitochondria. Phenylacetic acid + [Reduced NADPH---hemoprotein reductase] + Oxygen <=> 2-Hydroxyphenylacetate + [Oxidized NADPH---hemoprotein reductase] + H2O (EC 1.14.14.54), no gene assigned.
- C00601_Phenylacetaldehyde + C00001 + C00006_NADP+ <-> C07086_Phenylacetic acid + C00005_NADPH + C00080_H+ in the mitochondria. Phenylacetaldehyde + NADP+ + H2O <=> Phenylacetic acid + NADPH + H+ (EC 1.2.1.5), no gene assigned.
- C00601_Phenylacetaldehyde + C00001 + C00003_NAD+ <-> C07086_Phenylacetic acid + C00080_H+ + C00004_NADH in the mitochondria. Phenylacetaldehyde + NAD+ + H2O <=> Phenylacetic acid + NADH + H+ (EC 1.2.1.5), no gene assigned.